One subsystem of Anaerococcus_3 (cgj-tang/MAMBO_MCMC_run), a genome-scale metabolic model of an organism or community that the file does not name: 5 reactions and 4 genes.
The model file names no subsystems; reactions are grouped by the subsystem or pathway that their identifiers have in BiGG, VMH, KEGG or MetaCyc, so a group may be only a fragment of its pathway.

1. Maltose-6'-phosphate 6-phosphoglucohydrolase, EC 3.2.1.122
   H2O + maltose-6-phosphate → D-Glucose + D-glucose-6-phosphate  (cytosol_0)
   Genes: kb|g.1980.peg.1577

2. Amylomaltase (maltotriose), EC 2.4.1.25, 2.4.1.8, 3.2.1.20
   Maltose + Amylotriose ⇌ D-Glucose + Maltotetraose  (cytosol_0)
   Genes: kb|g.1980.peg.1519

3. Amylomaltase (maltotetraose), EC 2.4.1.25, 2.4.1.8, 3.2.1.20
   Maltose + Maltotetraose ⇌ D-Glucose + Maltopentaose  (cytosol_0)
   Genes: kb|g.1980.peg.1519

4. Amylomaltase (maltopentaose), EC 2.4.1.25, 2.4.1.8, 3.2.1.20
   Maltose + Maltopentaose ⇌ D-Glucose + Maltohexaose  (cytosol_0)
   Genes: kb|g.1980.peg.1519

5. ATP:alpha-D-glucose-1-phosphate adenyltransferase, EC 2.7.7.27
   ATP + Glucose-1-phosphate ⇌ PPi + ADPglucose  (cytosol_0)
   Genes: (kb|g.1980.peg.1088) and (kb|g.1980.peg.1992)

Subsystem: Starch and sucrose metabolism